One subsystem of 1660.0 (lanl/friendlyNets), a genome-scale metabolic model of Schaalia odontolytica: 19 reactions and 19 genes.
The model file names no subsystems; reactions are grouped by the subsystem or pathway that their identifiers have in BiGG, VMH, KEGG or MetaCyc, so a group may be only a fragment of its pathway.

1. ATP:L-aspartate 4-phosphotransferase, EC 2.7.2.4
   ATP + L-Aspartate <=> 4-Phospho-L-aspartate + ADP  (cytosol)
   Genes: WP_060565918.1

2. L-Aspartate-4-semialdehyde:NADP+ oxidoreductase (phosphorylating), EC 1.2.1.11
   NADPH + H+ + 4-Phospho-L-aspartate => NADP + Phosphate + L-Aspartate4-semialdehyde  (cytosol)
   Genes: WP_060565917.1

3. L-Homoserine:NAD+ oxidoreductase, EC 1.1.1.3
   L-Homoserine + NAD <=> NADH + H+ + L-Aspartate4-semialdehyde  (cytosol)
   Genes: WP_060566902.1

4. L-Homoserine:NADP+ oxidoreductase, EC 1.1.1.3
   NADP + L-Homoserine <=> NADPH + H+ + L-Aspartate4-semialdehyde  (cytosol)
   Genes: WP_060566902.1

5. ATP:(R)-glycerate 3-phosphotransferase, EC 2.7.1.31
   Glycerate + ATP => 3-Phosphoglycerate + ADP + H+  (cytosol)
   Genes: WP_060567053.1

6. 3-Phospho-D-glycerate:NAD+ 2-oxidoreductase, EC 1.1.1.95
   NAD + 3-Phosphoglycerate <=> 3-Phosphonooxypyruvate + NADH + H+  (cytosol)
   Genes: WP_060567481.1

7. 3-Phosphoserine:2-oxoglutarate aminotransferase, EC 2.6.1.52
   2-Oxoglutarate + phosphoserine <=> L-Glutamate + 3-Phosphonooxypyruvate  (cytosol)
   Genes: WP_060565801.1

8. ATP:L-homoserine O-phosphotransferase, EC 2.7.1.39
   ATP + L-Homoserine => O-Phospho-L-homoserine + ADP + H+  (cytosol)
   Genes: WP_060566904.1

9. O-phospho-L-homoserine phosphate-lyase (adding water;L-threonine-forming), EC 4.2.3.1, 4.2.99.2
   H2O + O-Phospho-L-homoserine => Phosphate + L-Threonine  (cytosol)
   Genes: WP_060566251.1

10. L-threonine ammonia-lyase (2-oxobutanoate-forming), EC 4.3.1.19
   L-Threonine => 2-Oxobutyrate + NH3  (cytosol)
   Genes: WP_034463622.1

11. L-threonine acetaldehyde-lyase (glycine-forming), EC 4.1.2.5
   L-Threonine <=> Glycine + Acetaldehyde  (cytosol)
   Genes: WP_060566483.1

12. 5,10-Methylenetetrahydrofolate:glycine hydroxymethyltransferase, EC 2.1.2.1
   H2O + Glycine + 5-10-Methylenetetrahydrofolate <=> Tetrahydrofolate + L-Serine  (cytosol)
   Genes: WP_060565703.1

13. L-serine ammonia-lyase, EC 4.2.1.13, 4.3.1.17, 4.3.1.19
   L-Serine => NH3 + Pyruvate  (cytosol)
   Genes: WP_034463622.1 or (WP_060566157.1 and WP_060566157.1)

14. L-serine hydro-lyase [adding 1-C-(indol-3-yl)glycerol 3-phosphate; L-tryptophan and glyceraldehyde-3-phosphate-forming], EC 4.2.1.20
   L-Serine + Indoleglycerol phosphate => H2O + L-Tryptophan + Glyceraldehyde3-phosphate  (cytosol)
   Genes: WP_060567339.1 and WP_060567338.1

15. L-serine hydro-lyase (adding homocysteine; L-cystathionine-forming), EC 4.2.1.22
   L-Serine + Homocysteine => H2O + (2R)-2-azaniumyl-4-{[(2R)-2-azaniumyl-2-carboxylatoethyl]sulfanyl}butanoate  (cytosol)

16. L-Allothreonine acetaldehyde-lyase, EC 4.1.2.48, 4.1.2.49, 4.1.2.5
   L-Allothreonine <=> Glycine + Acetaldehyde  (cytosol)
   Genes: WP_060566483.1

17. O-phospho-L-serine phosphohydrolase, EC 3.1.3.3
   phosphoserine + H2O => Phosphate + L-Serine  (cytosol)
   Genes: WP_060567372.1 or WP_060565949.1

18. L-cystathionine cysteine-lyase (deaminating; 2-oxobutanoate-forming), EC 4.4.1.1
   Cystathionine + H2O => NH3 + L-Cysteine + 2-Oxobutyrate  (cytosol)
   Genes: WP_060566238.1

19. choline dehydrogenase, EC 1.1.1.1
   NAD + Choline <=> Betaine aldehyde + NADH + H+  (cytosol)
   Genes: WP_060566547.1 or WP_060566809.1

Genes: WP_034463622.1, WP_060566157.1, WP_060565918.1, WP_060567053.1, WP_060565703.1, WP_060566902.1, WP_060565917.1, WP_060566904.1, WP_060567372.1, WP_060565949.1, WP_060566251.1, WP_060567481.1, WP_060566238.1, WP_060566483.1, WP_060566547.1, WP_060566809.1, WP_060567339.1, WP_060567338.1, WP_060565801.1

Subsystem: Glycine, serine and threonine metabolism